One subsystem of KBase model GCF_000164985.3, a genome-scale metabolic model of Paenibacillus polymyxa SC2: 3 reactions and 2 genes.
The model file names no subsystems; reactions are grouped by the subsystem or pathway that their identifiers have in BiGG, VMH, KEGG or MetaCyc, so a group may be only a fragment of its pathway.

- L-Lysine + H+ -> CO2 + Cadaverine in the cytosol. L-lysine carboxy-lyase (cadaverine-forming) (EC 4.1.1.18), encoded by PPSC2_RS44410.
- 2-Oxo-6-aminocaproate -> H2O + H+ + delta1-Piperideine-2-carboxylate in the cytosol. 6-Amino-2-oxohexanoate cyclation, no gene assigned.
- Butyryl-CoA + Acetoacetate <-> Butyrate + Acetoacetyl-CoA in the cytosol. Butanoyl-CoA:acetoacetate CoA-transferase (EC 2.8.3.9), encoded by PPSC2_RS34770.

Subsystem: Lysine degradation